Pathway: Valine, leucine and isoleucine degradation - Alteromonas macleodii Black Sea 11
KEGG pathway amk00280
Organism: Alteromonas macleodii Black Sea 11 (Prokaryotes > Bacteria > other Gammaproteobacteria > Alteromonas)
Genes are placed on KEGG's reference pathway by orthology. The organism may not use every step.
Class: Metabolism > Amino acid metabolism

Leucine degradation, leucine => acetoacetate + acetyl-CoA (module M00036, complete in this genome)
(1) L-Leucine <=> 4-Methyl-2-oxopentanoate. L-Leucine + 2-Oxoglutarate <=> 4-Methyl-2-oxopentanoate + L-Glutamate (R01090, EC 2.6.1.42). Catalysed by branched-chain amino acid aminotransferase: AMBLS11_01690.
(2) 4-Methyl-2-oxopentanoate + Enzyme N6-(lipoyl)lysine => [Dihydrolipoyllysine-residue (2-methylpropanoyl)transferase] S-(3-methylbutanoyl)dihydrolipoyllysine. 4-Methyl-2-oxopentanoate + Thiamin diphosphate <=> 3-Methyl-1-hydroxybutyl-ThPP + CO2 (R07601, EC 1.2.4.4). Catalysed by 2-oxoisovalerate dehydrogenase E1 component subunit alpha: AMBLS11_09275; 2-oxoisovalerate dehydrogenase E1 component subunit beta: AMBLS11_09280. Then: 3-Methyl-1-hydroxybutyl-ThPP + Enzyme N6-(lipoyl)lysine <=> [Dihydrolipoyllysine-residue (2-methylpropanoyl)transferase] S-(3-methylbutanoyl)dihydrolipoyllysine + Thiamin diphosphate (R07602, EC 1.2.4.4). Catalysed by 2-oxoisovalerate dehydrogenase E1 component subunit alpha: AMBLS11_09275; 2-oxoisovalerate dehydrogenase E1 component subunit beta: AMBLS11_09280.
(3) [Dihydrolipoyllysine-residue (2-methylpropanoyl)transferase] S-(3-methylbutanoyl)dihydrolipoyllysine => 3-Methylbutanoyl-CoA + Enzyme N6-(dihydrolipoyl)lysine. 3-Methylbutanoyl-CoA + Enzyme N6-(dihydrolipoyl)lysine <=> CoA + [Dihydrolipoyllysine-residue (2-methylpropanoyl)transferase] S-(3-methylbutanoyl)dihydrolipoyllysine (R04097, EC 2.3.1.168). Catalysed by 2-oxoisovalerate dehydrogenase E2 component (dihydrolipoyl transacylase): AMBLS11_09285.
(4) Enzyme N6-(dihydrolipoyl)lysine => Enzyme N6-(lipoyl)lysine. Enzyme N6-(dihydrolipoyl)lysine + NAD+ <=> Enzyme N6-(lipoyl)lysine + NADH + H+ (R07618, EC 1.8.1.4). Catalysed by dihydrolipoyl dehydrogenase: AMBLS11_13920.
(5) From the product of step 3: 3-Methylbutanoyl-CoA => 3-Methylcrotonyl-CoA. 3-Methylbutanoyl-CoA + FAD <=> 3-Methylcrotonyl-CoA + FADH2 (R04095, EC 1.3.8.4, 1.3.8.7). Catalysed by acyl-CoA dehydrogenase: AMBLS11_00440, AMBLS11_10615; isovaleryl-CoA dehydrogenase: AMBLS11_07650.
(6) 3-Methylcrotonyl-CoA => 3-Methylglutaconyl-CoA. ATP + 3-Methylcrotonyl-CoA + HCO3- <=> ADP + Orthophosphate + 3-Methylglutaconyl-CoA (R04138, EC 6.4.1.4). Catalysed by 3-methylcrotonyl-CoA carboxylase alpha subunit: AMBLS11_07635; 3-methylcrotonyl-CoA carboxylase beta subunit: AMBLS11_07645.
(7) 3-Methylglutaconyl-CoA <=> (S)-3-Hydroxy-3-methylglutaryl-CoA. (S)-3-Hydroxy-3-methylglutaryl-CoA <=> 3-Methylglutaconyl-CoA + H2O (R02085, EC 4.2.1.18). Catalysed by methylglutaconyl-CoA hydratase: AMBLS11_07640.
(8) (S)-3-Hydroxy-3-methylglutaryl-CoA => Acetoacetate. (S)-3-Hydroxy-3-methylglutaryl-CoA <=> Acetyl-CoA + Acetoacetate (R01360, EC 4.1.3.4). Catalysed by hydroxymethylglutaryl-CoA lyase: AMBLS11_07630.

Further reactions
* L-Leucine <=> 4-Methyl-2-oxopentanoate. L-Leucine + H2O + NAD+ <=> 4-Methyl-2-oxopentanoate + Ammonia + NADH + H+ (R01088, EC 1.4.1.9). Catalysed by leucine dehydrogenase: AMBLS11_05270.
* 3-Methyl-2-oxobutanoic acid + Thiamin diphosphate => 2-Methyl-1-hydroxypropyl-ThPP. 3-Methyl-2-oxobutanoic acid + Thiamin diphosphate <=> 2-Methyl-1-hydroxypropyl-ThPP + CO2 (R07599, EC 1.2.4.4). Catalysed by 2-oxoisovalerate dehydrogenase E1 component subunit alpha: AMBLS11_09275; 2-oxoisovalerate dehydrogenase E1 component subunit beta: AMBLS11_09280.
* 2-Methyl-1-hydroxypropyl-ThPP + Enzyme N6-(lipoyl)lysine <=> [Dihydrolipoyllysine-residue (2-methylpropanoyl)transferase] S-(2-methylpropanoyl)dihydrolipoyllysine + Thiamin diphosphate (R07600, EC 1.2.4.4). Catalysed by 2-oxoisovalerate dehydrogenase E1 component subunit alpha: AMBLS11_09275; 2-oxoisovalerate dehydrogenase E1 component subunit beta: AMBLS11_09280.
* (S)-3-Methyl-2-oxopentanoic acid + Thiamin diphosphate => 2-Methyl-1-hydroxybutyl-ThPP. (S)-3-Methyl-2-oxopentanoic acid + Thiamin diphosphate <=> 2-Methyl-1-hydroxybutyl-ThPP + CO2 (R07603, EC 1.2.4.4). Catalysed by 2-oxoisovalerate dehydrogenase E1 component subunit alpha: AMBLS11_09275; 2-oxoisovalerate dehydrogenase E1 component subunit beta: AMBLS11_09280.
* Enzyme N6-(lipoyl)lysine + 2-Methyl-1-hydroxybutyl-ThPP => [Dihydrolipoyllysine-residue (2-methylpropanoyl)transferase] S-(2-methylbutanoyl)dihydrolipoyllysine + Thiamin diphosphate. 2-Methyl-1-hydroxybutyl-ThPP + Enzyme N6-(lipoyl)lysine <=> [Dihydrolipoyllysine-residue (2-methylpropanoyl)transferase] S-(2-methylbutanoyl)dihydrolipoyllysine + Thiamin diphosphate (R07604, EC 1.2.4.4). Catalysed by 2-oxoisovalerate dehydrogenase E1 component subunit alpha: AMBLS11_09275; 2-oxoisovalerate dehydrogenase E1 component subunit beta: AMBLS11_09280.
* [Dihydrolipoyllysine-residue (2-methylpropanoyl)transferase] S-(2-methylbutanoyl)dihydrolipoyllysine => (S)-2-Methylbutanoyl-CoA + Enzyme N6-(dihydrolipoyl)lysine. (S)-2-Methylbutanoyl-CoA + Enzyme N6-(dihydrolipoyl)lysine <=> CoA + [Dihydrolipoyllysine-residue (2-methylpropanoyl)transferase] S-(2-methylbutanoyl)dihydrolipoyllysine (R03174, EC 2.3.1.168). Catalysed by 2-oxoisovalerate dehydrogenase E2 component (dihydrolipoyl transacylase): AMBLS11_09285.
* (S)-2-Methylbutanoyl-CoA => 2-Methylbut-2-enoyl-CoA. (S)-2-Methylbutanoyl-CoA + Acceptor <=> 2-Methylbut-2-enoyl-CoA + Reduced acceptor (R03172, EC 1.3.8.7). Catalysed by acyl-CoA dehydrogenase: AMBLS11_00440, AMBLS11_10615.
* 2-Methylbut-2-enoyl-CoA => (2S,3S)-3-Hydroxy-2-methylbutanoyl-CoA. (2S,3S)-3-Hydroxy-2-methylbutanoyl-CoA <=> 2-Methylbut-2-enoyl-CoA + H2O (R04204, EC 4.2.1.17). Catalysed by 3-hydroxyacyl-CoA dehydrogenase / enoyl-CoA hydratase / 3-hydroxybutyryl-CoA epimerase: fadJ (AMBLS11_05865); 3-hydroxyacyl-CoA dehydrogenase / enoyl-CoA hydratase / 3-hydroxybutyryl-CoA epimerase / enoyl-CoA isomerase: fadB (AMBLS11_02585).
* (2S,3S)-3-Hydroxy-2-methylbutanoyl-CoA <=> 2-Methylacetoacetyl-CoA. (2S,3S)-3-Hydroxy-2-methylbutanoyl-CoA + NAD+ <=> 2-Methylacetoacetyl-CoA + NADH + H+ (R04203, EC 1.1.1.35). Catalysed by 3-hydroxyacyl-CoA dehydrogenase / enoyl-CoA hydratase / 3-hydroxybutyryl-CoA epimerase: fadJ; 3-hydroxyacyl-CoA dehydrogenase / enoyl-CoA hydratase / 3-hydroxybutyryl-CoA epimerase / enoyl-CoA isomerase: fadB.
* 2-Methylacetoacetyl-CoA => Propanoyl-CoA + Acetyl-CoA. Propanoyl-CoA + Acetyl-CoA <=> CoA + 2-Methylacetoacetyl-CoA (R00927, EC 2.3.1.16). Catalysed by acetyl-CoA acyltransferase: fadA (AMBLS11_02580), fadI (AMBLS11_05860), AMBLS11_07985.
* Acetyl-CoA <=> Acetoacetyl-CoA. 2 Acetyl-CoA <=> CoA + Acetoacetyl-CoA (R00238, EC 2.3.1.16, 2.3.1.9). Catalysed by acetyl-CoA C-acetyltransferase: AMBLS11_07985, AMBLS11_07660; acetyl-CoA acyltransferase: fadA, fadI, AMBLS11_07985.
* [Dihydrolipoyllysine-residue (2-methylpropanoyl)transferase] S-(2-methylpropanoyl)dihydrolipoyllysine => 2-Methylpropanoyl-CoA + Enzyme N6-(dihydrolipoyl)lysine. 2-Methylpropanoyl-CoA + Enzyme N6-(dihydrolipoyl)lysine <=> CoA + [Dihydrolipoyllysine-residue (2-methylpropanoyl)transferase] S-(2-methylpropanoyl)dihydrolipoyllysine (R02662, EC 2.3.1.168). Catalysed by 2-oxoisovalerate dehydrogenase E2 component (dihydrolipoyl transacylase): AMBLS11_09285.
* 2-Methylpropanoyl-CoA => 2-Methylprop-2-enoyl-CoA. 2-Methylpropanoyl-CoA + Acceptor <=> 2-Methylprop-2-enoyl-CoA + Reduced acceptor (R02661, EC 1.3.8.7). Catalysed by acyl-CoA dehydrogenase: AMBLS11_00440, AMBLS11_10615.
* 2-Methylprop-2-enoyl-CoA => (S)-3-Hydroxyisobutyryl-CoA. 2-Methylprop-2-enoyl-CoA + H2O <=> (S)-3-Hydroxyisobutyryl-CoA (R04224, EC 4.2.1.17). Catalysed by 3-hydroxyacyl-CoA dehydrogenase / enoyl-CoA hydratase / 3-hydroxybutyryl-CoA epimerase: fadJ; 3-hydroxyacyl-CoA dehydrogenase / enoyl-CoA hydratase / 3-hydroxybutyryl-CoA epimerase / enoyl-CoA isomerase: fadB.
* (S)-3-Hydroxyisobutyrate <=> (S)-Methylmalonate semialdehyde. (S)-3-Hydroxyisobutyrate + NAD+ <=> (S)-Methylmalonate semialdehyde + NADH + H+ (R05066, EC 1.1.1.31). Catalysed by 3-hydroxyisobutyrate dehydrogenase: AMBLS11_15335.
* (S)-Methylmalonate semialdehyde => Methylmalonate. (S)-Methylmalonate semialdehyde + NAD+ + H2O <=> Methylmalonate + NADH + H+ (R03869, EC 1.2.1.3). Catalysed by aldehyde dehydrogenase (NAD+): AMBLS11_02405.
* 3-Methylcrotonyl-CoA <=> 3-Hydroxyisovaleryl-CoA. 3-Hydroxyisovaleryl-CoA <=> 3-Methylcrotonyl-CoA + H2O (R04137, EC 4.2.1.17). Catalysed by 3-hydroxyacyl-CoA dehydrogenase / enoyl-CoA hydratase / 3-hydroxybutyryl-CoA epimerase: fadJ; 3-hydroxyacyl-CoA dehydrogenase / enoyl-CoA hydratase / 3-hydroxybutyryl-CoA epimerase / enoyl-CoA isomerase: fadB.
* Acetoacetate <=> Acetoacetyl-CoA. Succinyl-CoA + Acetoacetate <=> Succinate + Acetoacetyl-CoA (R00410, EC 2.8.3.5). Catalysed by 3-oxoacid CoA-transferase subunit A: AMBLS11_09215; 3-oxoacid CoA-transferase subunit B: AMBLS11_09210.
* L-Valine <=> 3-Methyl-2-oxobutanoic acid. L-Valine + 2-Oxoglutarate <=> 3-Methyl-2-oxobutanoic acid + L-Glutamate (R01214, EC 2.6.1.42). Catalysed by branched-chain amino acid aminotransferase: AMBLS11_01690.
* L-Valine <=> 3-Methyl-2-oxobutanoic acid. L-Valine + H2O + NAD+ <=> 3-Methyl-2-oxobutanoic acid + Ammonia + NADH + H+ (R01434, EC 1.4.1.9). Catalysed by leucine dehydrogenase: AMBLS11_05270.
* 2-Methyl-3-oxopropanoate => Propanoyl-CoA. 2-Methyl-3-oxopropanoate + CoA + NAD+ <=> Propanoyl-CoA + CO2 + NADH + H+ (R00922, EC 1.2.1.27). Catalysed by malonate-semialdehyde dehydrogenase (acetylating) / methylmalonate-semialdehyde dehydrogenase: AMBLS11_15330.
* L-Isoleucine <=> (S)-3-Methyl-2-oxopentanoic acid. L-Isoleucine + 2-Oxoglutarate <=> (S)-3-Methyl-2-oxopentanoic acid + L-Glutamate (R02199, EC 2.6.1.42). Catalysed by branched-chain amino acid aminotransferase: AMBLS11_01690.

Modules complete in this genome
* Leucine degradation, leucine => acetoacetate + acetyl-CoA (M00036)
